tRNA metabolism in Saccharomyces cerevisiae S288C
Subsystem of The Consensus Genome-Scale Metabolic Model of Yeast (hongzhonglu/digital_cell_course), a genome-scale metabolic model of Saccharomyces cerevisiae S288C. It holds 29 reactions and 29 genes.

1. Asparaginyl-tRNA synthetase (r_0212), EC 6.1.1.22
   ATP + L-asparagine + tRNA(Asn) => AMP + Asn-tRNA(Asn) + diphosphate  (cytoplasm)
   Genes: DED81 [YHR019C]
   Evidence: PMID 9605503

2. Aspartyl-tRNA synthetase (r_0220), EC 6.1.1.12
   ATP + L-aspartate + tRNA(Asp) => AMP + Asp-tRNA(Asp) + diphosphate  (cytoplasm)
   Genes: DPS1 [YLL018C]
   Evidence: PMID 3902099

3. cysteinyl-tRNA synthetase (r_0313), EC 6.1.1.16
   ATP + L-cysteine + tRNA(Cys) => AMP + Cys-tRNA(Cys) + diphosphate  (cytoplasm)
   Genes: CRS1 [YNL247W]
   Evidence: PMID 9523015

4. glutaminyl-tRNA synthetase (r_0478), EC 6.1.1.18
   ATP + L-glutamine + tRNA(Gln) => AMP + diphosphate + Gln-tRNA(Gln)  (cytoplasm)
   Genes: GLN4 [YOR168W]
   Evidence: PMID 2991203

5. glutamyl-tRNA synthetase (r_0479), EC 6.1.1.17
   ATP + L-glutamate + tRNA(Glu) => AMP + diphosphate + Glu-tRNA(Glu)  (cytoplasm)
   Genes: GUS1 [YGL245W]

6. glutamyl-tRNA synthetase (r_0480), EC 6.1.1.17
   ATP + L-glutamate + tRNA(Glu) => AMP + diphosphate + Glu-tRNA(Glu)  (mitochondrion)
   Genes: MSE1 [YOL033W]
   Evidence: PMID 7607232

7. histidyl-tRNA synthetase (r_0539), EC 6.1.1.21
   ATP + L-histidine + tRNA(His) => AMP + diphosphate + His-tRNA(His)  (cytoplasm)
   Genes: HTS1 [YPR033C]
   Evidence: PMID 1459448

8. histidyl-tRNA synthetase (r_0540), EC 6.1.1.21
   ATP + L-histidine + tRNA(His) => AMP + diphosphate + His-tRNA(His)  (mitochondrion)
   Genes: HTS1 [YPR033C]
   Evidence: PMID 1459448

9. isoleucyl-tRNA synthetase (r_0665), EC 6.1.1.5
   ATP + L-isoleucine + tRNA(Ile) => AMP + diphosphate + Ile-tRNA(Ile)  (cytoplasm)
   Genes: ILS1 [YBL076C]
   Evidence: PMID 7619074

10. leucyl-tRNA synthetase (r_0701), EC 6.1.1.4
   ATP + L-leucine + tRNA(Leu) => AMP + diphosphate + Leu-tRNA(Leu)  (cytoplasm)
   Genes: CDC60 [YPL160W]
   Evidence: PMID 9742237

11. lysyl-tRNA synthetase (r_0711), EC 6.1.1.6
   ATP + L-lysine + tRNA(Lys) => AMP + diphosphate + Lys-tRNA(Lys)  (cytoplasm)
   Genes: KRS1 [YDR037W]
   Evidence: PMID 2903861

12. lysyl-tRNA synthetase (r_0712), EC 6.1.1.6
   ATP + L-lysine + tRNA(Lys) => AMP + diphosphate + Lys-tRNA(Lys)  (mitochondrion)
   Genes: MSK1 [YNL073W]
   Evidence: PMID 2016746

13. methionyl-tRNA synthetase (r_0729), EC 6.1.1.10
   ATP + L-methionine + tRNA(Met) => AMP + diphosphate + Met-tRNA(Met)  (cytoplasm)
   Genes: MES1 [YGR264C]
   Evidence: PMID 6304034

14. phenylalanyl-tRNA synthetase (r_0852), EC 6.1.1.20
   ATP + L-phenylalanine + tRNA(Phe) => AMP + diphosphate + Phe-tRNA(Phe)  (cytoplasm)
   Genes: FRS2 [YFL022C] and FRS1 [YLR060W]
   Evidence: PMID 3049607

15. prolyl-tRNA synthetase (r_0941), EC 6.1.1.15
   ATP + L-proline + tRNA(Pro) => AMP + diphosphate + Pro-tRNA(Pro)  (cytoplasm)
   Genes: YHR020W
   Note: model.S(601,719) curated (PR #222)

16. seryl-tRNA synthetase (r_0995), EC 6.1.1.11
   ATP + L-serine + tRNA(Ser) => AMP + diphosphate + Ser-tRNA(Ser)  (cytoplasm)
   Genes: SES1 [YDR023W] or DIA4 [YHR011W]
   Evidence: PMID 3031581

17. threonyl-tRNA synthetase (r_1042), EC 6.1.1.3
   ATP + L-threonine + tRNA(Thr) => AMP + diphosphate + Thr-tRNA(Thr)  (cytoplasm)
   Genes: THS1 [YIL078W]
   Evidence: PMID 2995918

18. threonyl-tRNA synthetase (r_1043), EC 6.1.1.3
   ATP + L-threonine + tRNA(Thr) => AMP + diphosphate + Thr-tRNA(Thr)  (mitochondrion)
   Genes: MST1 [YKL194C]
   Evidence: PMID 2999113

19. tryptophanyl-tRNA synthetase (r_1057), EC 6.1.1.2
   ATP + L-tryptophan + tRNA(Trp) => AMP + diphosphate + Trp-tRNA(Trp)  (cytoplasm)
   Genes: WRS1 [YOL097C]
   Evidence: PMID 9046085

20. valyl-tRNA synthetase (r_1089), EC 6.1.1.9
   ATP + L-valine + tRNA(Val) => AMP + diphosphate + Val-tRNA(Val)  (cytoplasm)
   Genes: VAS1 [YGR094W]
   Evidence: PMID 3294828

21. valyl-tRNA synthetase (r_1090), EC 6.1.1.9
   ATP + L-valine + tRNA(Val) => AMP + diphosphate + Val-tRNA(Val)  (mitochondrion)
   Genes: VAS1 [YGR094W]
   Evidence: PMID 3294828

22. L-proline:tRNA(Pro) ligase (AMP-forming) (r_4187), EC 6.1.1.15
   ATP + L-proline + tRNA(Pro) => AMP + diphosphate + Pro-tRNA(Pro)  (mitochondrion)
   Genes: AIM10 [YER087W]
   Note: added after new annotation (PR #142)

23. D-aminoacyl-tRNA deacylase (DTD) (EC 3.1.1.96) (D-tyrosyl-tRNA(Tyr) deacylase) (Gly-tRNA(Ala) deacylase) (EC 3.1.1.-) (r_4218)
   H2O + Glycyl-tRNA(Ala) <=> H+ + L-glycine + tRNA(Ala)  (cytoplasm)
   Genes: DTD1 [YDL219W]
   Note: added after new annotation (PR #142) | model.S(601,3584) curated (PR #222)

24. glycyl-tRNA synthetase (r_0512), EC 6.1.1.14
   ATP + L-glycine + tRNA(Gly) => AMP + diphosphate + Gly-tRNA(Gly)  (cytoplasm)
   Genes: GRS1 [YBR121C] or GRS2 [YPR081C]
   Evidence: PMID 10874035

25. alanyl-tRNA synthetase (r_0157), EC 6.1.1.7
   ATP + L-alanine + tRNA(Ala) => Ala-tRNA(Ala) + AMP + diphosphate  (cytoplasm)
   Genes: ALA1 [YOR335C]
   Evidence: PMID 7761427

26. D-aminoacyl-tRNA deacylase (DTD) (EC 3.1.1.96) (D-tyrosyl-tRNA(Tyr) deacylase) (Gly-tRNA(Ala) deacylase) (EC 3.1.1.-) (r_4219)
   H2O + D-tyrosyl-tRNA(Tyr) <=> H+ + tRNA(Tyr) + D-tyrosine  (cytoplasm)
   Genes: DTD1 [YDL219W]
   Note: added after new annotation (PR #142)

27. tyrosyl-tRNA synthetase (r_1066), EC 6.1.1.1
   ATP + L-tyrosine + tRNA(Tyr) => AMP + diphosphate + Tyr-tRNA(Tyr)  (cytoplasm)
   Genes: TYS1 [YGR185C]
   Evidence: PMID 8509419

28. arginyl-tRNA synthetase (r_0209), EC 6.1.1.19
   ATP + L-arginine + tRNA(Arg) => AMP + Arg-tRNA(Arg) + diphosphate  (cytoplasm)
   Genes: YDR341C

29. L-arginyl-tRNA(Arg):protein arginyltransferase (r_4239), EC 2.3.2.8
   Arg-tRNA(Arg) + generic protein <=> H+ + tRNA(Arg) + L-Arginyl-protein  (cytoplasm)
   Genes: ATE1 [YGL017W]
   Note: added after new annotation (PR #142)